KBase model GCF_001682385.1: Arginine and proline metabolism
Organism: Azoarcus olearius
21 reactions and 19 genes.
The model file names no subsystems; reactions are grouped by the subsystem or pathway that their identifiers have in BiGG, VMH, KEGG or MetaCyc, so a group may be only a fragment of its pathway.

reaction | equation | compartment | EC | gene rule | PMID
Proline dehydrogenase | FAD + L-Proline <=> FADH2 + 1-Pyrroline-5-carboxylate | cytosol | 1.5.99.8 | dqs_RS19210 | -
L-Proline:NADP+ 5-oxidoreductase | NADP + L-Proline <=> NADPH + 2 H+ + 1-Pyrroline-5-carboxylate | cytosol | 1.5.1.2 | dqs_RS17795 | -
L-Proline:NAD+ 5-oxidoreductase | NAD + L-Proline <=> NADH + 2 H+ + 1-Pyrroline-5-carboxylate | cytosol | 1.5.1.2 | dqs_RS17795 | -
N2-Acetyl-L-ornithine:2-oxoglutarate aminotransferase | 2-Oxoglutarate + N-Acetylornithine <=> L-Glutamate + 2-Acetamido-5-oxopentanoate | cytosol | 2.6.1.11 | dqs_RS11410 and dqs_RS06435 | -
ATP:L-glutamate 5-phosphotransferase | ATP + L-Glutamate <=> ADP + L-Glutamyl 5-phosphate | cytosol | 2.7.2.11 | dqs_RS16280 | -
L-glutamate-5-semialdehyde:NADP+ 5-oxidoreductase (phosphorylating) | NADPH + H+ + L-Glutamyl 5-phosphate => NADP + Phosphate + L-Glutamate5-semialdehyde | cytosol | 1.2.1.41 | dqs_RS16545 | -
L-glutamate 5-semialdehyde dehydratase (spontaneous) | L-Glutamate5-semialdehyde => H2O + H+ + 1-Pyrroline-5-carboxylate | cytosol | - | - | -
L-Ornithine:2-oxo-acid aminotransferase | 2-Oxoglutarate + Ornithine <=> L-Glutamate + L-Glutamate5-semialdehyde | cytosol | 2.6.1.13 | dqs_RS01915 | -
Acetyl-CoA:L-glutamate N-acetyltransferase | Acetyl-CoA + L-Glutamate => CoA + H+ + N-Acetyl-L-glutamate | cytosol | 2.3.1.1 | dqs_RS14635 and dqs_RS04755 | -
N2-Acetyl-L-ornithine:L-glutamate N-acetyltransferase | L-Glutamate + N-Acetylornithine <=> Ornithine + N-Acetyl-L-glutamate | cytosol | 2.3.1.35 | dqs_RS04755 | -
L-ornithine carboxy-lyase (putrescine-forming) | Ornithine + H+ => CO2 + Putrescine | cytosol | 4.1.1.17 | dqs_RS16450 | -
N2-Acetyl-L-ornithine amidohydrolase | H2O + N-Acetylornithine <=> Acetate + Ornithine | cytosol | 3.5.1.14, 3.5.1.16 | dqs_RS10385 | -
Carbamoyl-phosphate:L-ornithine carbamoyltransferase | Ornithine + Carbamoylphosphate => Phosphate + H+ + Citrulline | cytosol | 2.1.3.3 | dqs_RS11405 | -
ATP:N-acetyl-L-glutamate 5-phosphotransferase | ATP + N-Acetyl-L-glutamate <=> ADP + n-acetylglutamyl-phosphate | cytosol | 2.7.2.8 | dqs_RS16675 | -
N-acetyl-L-glutamate-5-semialdehyde:NADP+ 5-oxidoreductase (phosphrylating) | NADPH + H+ + n-acetylglutamyl-phosphate => NADP + Phosphate + 2-Acetamido-5-oxopentanoate | cytosol | 1.2.1.38 | dqs_RS19985 | -
L-Glutamate 5-semialdehyde:NAD+ oxidoreductase | H2O + NAD + L-Glutamate5-semialdehyde => NADH + L-Glutamate + 2 H+ | cytosol | 1.2.1.88, 1.5.1.12 | dqs_RS19210 | -
L-arginine carboxy-lyase (agmatine-forming) | L-Arginine + H+ => CO2 + Agmatine | cytosol | 4.1.1.19 | dqs_RS16450 | -
trans-4-Hydroxy-L-proline:(acceptor) oxidoreductase | FAD + trans-4-Hydroxy-L-proline <=> FADH2 + 3-Hydroxy-L-1-pyrroline-5-carboxylate | cytosol | 1.5.-.- | dqs_RS19210 | -
4-Aminobutyraldehyde:NAD+ oxidoreductase | H2O + NADP + 4-Aminobutanal => NADPH + 2 H+ + GABA | cytosol | 1.2.1.3 | dqs_RS15180 and dqs_RS01150 and dqs_RS15720 | -
4-aminobutanal:NAD+ 1-oxidoreductase | H2O + NAD + 4-Aminobutanal => NADH + 2 H+ + GABA | cytosol | 1.2.1.-, 1.2.1.19, 1.2.1.3 | dqs_RS15180 and dqs_RS01150 and dqs_RS15720 | -
Urea-1-carboxylate amidohydrolase | H2O + 3 H+ + Allophanate => 2 CO2 + 2 NH3 | cytosol | 3.5.1.54 | dqs_RS00280 and dqs_RS00275 | -

Genes: dqs_RS16280, dqs_RS14635, dqs_RS04755, dqs_RS16450, dqs_RS19210, dqs_RS11410, dqs_RS06435, dqs_RS16675, dqs_RS17795, dqs_RS10385, dqs_RS15180, dqs_RS01150, dqs_RS15720, dqs_RS16545, dqs_RS01915, dqs_RS19985, dqs_RS00280, dqs_RS00275, dqs_RS11405